Glycerophospholipid metabolism in Achromobacter xylosoxidans (strain A8)
Subsystem of Path2Models BMID000000141388, a genome-scale metabolic model of Achromobacter xylosoxidans (strain A8). It holds 26 reactions and 47 genes.
The model assigns no subsystems; reactions are grouped by the KEGG pathway of their KEGG reaction, so a group may be only a fragment of its pathway. Arrows are two-way because the pipeline did not curate directions.

1. CDP-diacylglycerol:L-serine 3-phosphatidyltransferase (MNXR58187_i), EC 2.7.8.8
   H(+) + CMP + 3-sn-phosphatidyl-L-serine ⇌ a CDP-diacylglycerol + L-serine  (intracellular)
   Genes: AXYL_01241 or MetaCyc_GJUB_1241_MONOMER
   KEGG R01800

2. CTP:phosphatidate cytidyltransferase (MNXR5890_i), EC 2.7.7.41
   H(+) + diphosphate(3-) + a CDP-diacylglycerol ⇌ H(+) + a 1,2-diacylglycerol-3-phosphate + CTP(3-)  (intracellular)
   Genes: AXYL_02806 or MetaCyc_GJUB_2806_MONOMER
   KEGG R01799

3. acyl-CoA:1-acyl-sn-glycerol-3-phosphate 2-O-acyltransferase (MNXR7806_i), EC 2.3.1.51
   a 1,2-diacylglycerol-3-phosphate + CoA ⇌ 1-acyl-sn-glycerol 3-phosphate + acyl-CoA  (intracellular)
   Genes: AXYL_00608 or AXYL_00879
   KEGG R02241

4. acyl-CoA:sn-glycerol-3-phosphate 1-O-acyltransferase (MNXR6027_i), EC 2.3.1.15
   CoA + 1-acyl-sn-glycerol 3-phosphate ⇌ acyl-CoA + sn-glycerol 3-phosphate(2-)  (intracellular)
   Genes: AXYL_01544 or AXYL_03417 or MetaCyc_GJUB_3417_MONOMER
   KEGG R00851

5. Phosphatidylglycerol cholinephosphohydrolase (MNXR59313_i), EC 3.1.4.3
   H2O + sn-glycerol 3-phosphate(2-) ⇌ H(+) + 1,2-diacyl-sn-glycerol + sn-glycerol 3-phosphate(2-)  (intracellular)
   Genes: AXYL_01269 or AXYL_01506 or AXYL_02003 or AXYL_02675
   KEGG R02027

6. ATP:1,2-diacylglycerol 3-phosphotransferase (MNXR1417_i), EC 2.7.1.107
   H(+) + a 1,2-diacylglycerol-3-phosphate + ADP ⇌ ATP + 1,2-diacyl-sn-glycerol  (intracellular)
   Genes: AXYL_05555 or MetaCyc_GJUB_5555_MONOMER
   KEGG R02240

7. Phosphatidylcholine cholinephosphohydrolase (MNXR26277_i), EC 3.1.4.3
   H(+) + choline phosphate + 1,2-diacyl-sn-glycerol ⇌ a 1,2-diacyl-sn-glycero-3-phosphocholine + H2O  (intracellular)
   Genes: AXYL_01269 or AXYL_01506 or AXYL_02003 or AXYL_02675 or MetaCyc_GJUB_1269_MONOMER or MetaCyc_GJUB_1506_MONOMER or MetaCyc_GJUB_2003_MONOMER or MetaCyc_GJUB_2675_MONOMER
   KEGG R01312

8. Phosphatidylcholine phosphatidohydrolase (MNXR25497_i), EC 3.1.4.4
   H(+) + a 1,2-diacylglycerol-3-phosphate + choline ⇌ a 1,2-diacyl-sn-glycero-3-phosphocholine + H2O  (intracellular)
   Genes: AXYL_05707 or MetaCyc_GJUB_800_MONOMER or MetaCyc_GJUB_1945_MONOMER or MetaCyc_GJUB_3233_MONOMER or MetaCyc_GJUB_4654_MONOMER or MetaCyc_GJUB_5313_MONOMER or MetaCyc_GJUB_5707_MONOMER or MetaCyc_GJUB_6315_MONOMER
   KEGG R01310

9. Phosphatidylcholine 2-acylhydrolase (MNXR59236_i), EC 3.1.1.4
   H(+) + fatty acid anion + 1-acylglycerophosphocholine ⇌ H(+) + a 1,2-diacyl-sn-glycero-3-phosphocholine + H2O  (intracellular)
   KEGG R01313, R01315

10. Phosphatidylcholine 1-acylhydrolase (MNXR56256_i), EC 3.1.1.32
   H(+) + 2-acylglycerophosphocholine + fatty acid anion ⇌ H(+) + a 1,2-diacyl-sn-glycero-3-phosphocholine + H2O  (intracellular)
   Genes: MetaCyc_GJUB_4729_MONOMER
   KEGG R01314, R01316

11. Phosphatidylethanolamine ethanolaminephosphohydrolase (MNXR56065_i), EC 3.1.4.3
   H2O + sn-glycero-3-phosphoethanolamine zwitterion ⇌ phosphoethanolamine + 1,2-diacyl-sn-glycerol  (intracellular)
   Genes: AXYL_01269 or AXYL_01506 or AXYL_02003 or AXYL_02675
   KEGG R02052

12. 1,2-diacyl-sn-glycerol 3-phosphate phosphohydrolase (MNXR4097_i), EC 3.1.3.4, 3.1.3.81
   1,2-diacyl-sn-glycerol + phosphate ⇌ a 1,2-diacylglycerol-3-phosphate + H2O  (intracellular)
   Genes: AXYL_05555
   KEGG R02239

13. Phosphatidylethanolamine phosphatidohydrolase (MNXR56087_i), EC 3.1.4.4
   H2O + sn-glycero-3-phosphoethanolamine zwitterion ⇌ a 1,2-diacylglycerol-3-phosphate + ethanolamine  (intracellular)
   Genes: AXYL_05707
   KEGG R02051

14. CTP:1,2-diacyl-sn-glycerol 3-phosphotransferase (MNXR61271_i), EC 2.7.1.174
   H(+) + a 1,2-diacylglycerol-3-phosphate + CDP ⇌ 1,2-diacyl-sn-glycerol + CTP(3-)  (intracellular)
   Genes: AXYL_05555
   KEGG R09944

15. sn-Glycero-3-phosphoethanolamine glycerophosphohydrolase (MNXR2803_i), EC 3.1.4.2, 3.1.4.46
   H2O + sn-glycero-3-phosphoethanolamine zwitterion ⇌ H(+) + ethanolamine + sn-glycerol 3-phosphate(2-)  (intracellular)
   Genes: AXYL_03402 or AXYL_03501
   KEGG R01470

16. L-1-phosphatidylethanolamine:L-serine phosphatidyltransferase (MNXR57369_i), EC 2.7.8.29
   ethanolamine + 3-sn-phosphatidyl-L-serine ⇌ sn-glycero-3-phosphoethanolamine zwitterion + L-serine  (intracellular)
   Genes: AXYL_03287 or AXYL_05775
   KEGG R07376

17. Phsophatidyl-L-serine carboxy-lyase (MNXR56304_i), EC 4.1.1.65
   H(+) + 3-sn-phosphatidyl-L-serine ⇌ CO(2) + sn-glycero-3-phosphoethanolamine zwitterion  (intracellular)
   Genes: AXYL_03287 or AXYL_05775 or MetaCyc_GJUB_3287_MONOMER or MetaCyc_GJUB_5775_MONOMER
   KEGG R02055

18. Phosphatidylethanolamine 1-acylhydrolase (MNXR56235_i), EC 3.1.1.32
   H2O + sn-glycero-3-phosphoethanolamine zwitterion ⇌ H(+) + fatty acid anion + 2-acyl-sn-glycero-3-phosphoethanolamine  (intracellular)
   Genes: MetaCyc_GJUB_4729_MONOMER
   KEGG R02054

19. sn-Glycerol-3-phosphate:NAD+ 2-oxidoreductase (MNXR2438_i), EC 1.1.1.261, 1.1.1.8, 1.1.1.94
   H(+) + NADH(2-) + glycerone phosphate ⇌ sn-glycerol 3-phosphate(2-) + NAD(+)  (intracellular)
   Genes: AXYL_06074 or MetaCyc_GJUB_4301_MONOMER
   KEGG R00842

20. sn-Glycerol-3-phosphate:NADP+ 2-oxidoreductase (MNXR2439_i), EC 1.1.1.261, 1.1.1.94
   H(+) + NADPH + glycerone phosphate ⇌ NADP(+) + sn-glycerol 3-phosphate(2-)  (intracellular)
   Genes: AXYL_06074 or MetaCyc_GJUB_6074_MONOMER
   KEGG R00844

21. sn-Glycerol-3-phosphate:(acceptor) 2-oxidoreductase (MNXR55514_i), EC 1.1.5.3, 1.1.99.5
   H(+) + sn-glycerol 3-phosphate(2-) + FAD ⇌ H(+) + FADH2 + glycerone phosphate  (intracellular)
   Genes: AXYL_00421 or AXYL_03487
   KEGG R00848

22. Phosphatidylglycerophosphate phosphohydrolase (MNXR56093_i), EC 3.1.3.27
   H2O + 3-(3-sn-phosphatidyl)-sn-glycerol 1-phosphate ⇌ sn-glycerol 3-phosphate(2-) + phosphate  (intracellular)
   Genes: AXYL_05559 or MetaCyc_GJUB_5559_MONOMER
   KEGG R02029

23. sn-Glycero-3-phosphocholine glycerophosphohydrolase (MNXR2802_i), EC 3.1.4.2, 3.1.4.46
   H2O + L-alpha-glycerophosphocholine ⇌ H(+) + sn-glycerol 3-phosphate(2-) + choline  (intracellular)
   Genes: AXYL_03402 or AXYL_03501
   KEGG R01030

24. CDP-diacylglycerol:sn-glycerol-3-phosphate 3-phosphatidyltransferase (MNXR1099_i), EC 2.7.8.5
   H(+) + CMP + 3-(3-sn-phosphatidyl)-sn-glycerol 1-phosphate ⇌ a CDP-diacylglycerol + sn-glycerol 3-phosphate(2-)  (intracellular)
   Genes: AXYL_04376 or MetaCyc_GJUB_4376_MONOMER
   KEGG R01801

25. CDP-diacylglycerol:phosphatidylglycerol 3-phosphatidyltransferase (MNXR59314_i), EC 2.7.8.-, 2.7.8.5
   H(+) + CMP + a cardiolipin ⇌ a CDP-diacylglycerol + sn-glycerol 3-phosphate(2-)  (intracellular)
   Genes: AXYL_01945 or AXYL_03233 or AXYL_04654 or AXYL_06315
   KEGG R02030

26. R07390 (MNXR56282_i), EC 2.7.8.-
   alditol + a cardiolipin ⇌ 2 sn-glycerol 3-phosphate(2-)  (intracellular)
   Genes: AXYL_01945 or AXYL_03233 or AXYL_04654 or AXYL_06315
   KEGG R07390

Genes: AXYL_01241, MetaCyc_GJUB_1241_MONOMER, AXYL_00608, AXYL_00879, AXYL_01544, AXYL_03417, MetaCyc_GJUB_3417_MONOMER, AXYL_05555, MetaCyc_GJUB_5555_MONOMER, AXYL_01269, AXYL_01506, AXYL_02003, AXYL_02675, MetaCyc_GJUB_1269_MONOMER, MetaCyc_GJUB_1506_MONOMER, MetaCyc_GJUB_2003_MONOMER, MetaCyc_GJUB_2675_MONOMER, AXYL_05707, MetaCyc_GJUB_800_MONOMER, MetaCyc_GJUB_1945_MONOMER, MetaCyc_GJUB_3233_MONOMER, MetaCyc_GJUB_4654_MONOMER, MetaCyc_GJUB_5313_MONOMER, MetaCyc_GJUB_5707_MONOMER, MetaCyc_GJUB_6315_MONOMER, AXYL_03402, AXYL_03501, AXYL_06074, MetaCyc_GJUB_4301_MONOMER, MetaCyc_GJUB_6074_MONOMER, AXYL_00421, AXYL_03487, AXYL_05559, MetaCyc_GJUB_5559_MONOMER, AXYL_02806, MetaCyc_GJUB_2806_MONOMER, AXYL_03287, AXYL_05775, MetaCyc_GJUB_3287_MONOMER, MetaCyc_GJUB_5775_MONOMER, AXYL_04376, MetaCyc_GJUB_4376_MONOMER, AXYL_01945, AXYL_03233, AXYL_04654, AXYL_06315, MetaCyc_GJUB_4729_MONOMER